AGORA2 Escherichia coli 1 2264: Transport, periplasmatic (part 3 of 6)
Organism: Escherichia coli 1 2264
1159 reactions.

reaction | equation | compartment | EC | gene rule | PMID
Copper export via ATPase, periplasmatic | ATP [cytosol] + Cu2+ [cytosol] + H2O [cytosol] -> ADP [cytosol] + Cu2+ [periplasm] + H+ [cytosol] + phosphate [cytosol] | several | - | - | -
cerivastatin-M1-glucuronide diffusion extracellular to periplasm | cerivastatin-M1-glucuronide [extracellular space] <-> cerivastatin-M1-glucuronide [periplasm] | several | - | - | -
Glucuronate transport in via proton symport cerivastatin-M1-glucuronide, periplasmatic | cerivastatin-M1-glucuronide [periplasm] + H+ [periplasm] -> cerivastatin-M1-glucuronide [cytosol] + H+ [cytosol] | several | - | - | -
cerivastatin-M23-glucuronide diffusion extracellular to periplasm | cerivastatin-M23-glucuronide [extracellular space] <-> cerivastatin-M23-glucuronide [periplasm] | several | - | - | -
Glucuronate transport in via proton symport cerivastatin-M23-glucuronide, periplasmatic | cerivastatin-M23-glucuronide [periplasm] + H+ [periplasm] -> cerivastatin-M23-glucuronide [cytosol] + H+ [cytosol] | several | - | - | -
Cyanate diffusion extracellular to periplasm | Cyanate [extracellular space] <-> Cyanate [periplasm] | several | - | - | -
Cyanate transport via proton symport, periplasmatic | Cyanate [periplasm] + H+ [periplasm] -> Cyanate [cytosol] + H+ [cytosol] | several | - | - | -
Cytidine diffusion extracellular to periplasm | Cytidine [extracellular space] <-> Cytidine [periplasm] | several | - | - | -
cytidine transport in via proton symport, periplasmatic | Cytidine [periplasm] + H+ [periplasm] -> Cytidine [cytosol] + H+ [cytosol] | several | - | - | -
Cytidine Transport in via Sodium Symport, periplasmatic | Cytidine [periplasm] + Sodium [periplasm] -> Cytidine [cytosol] + Sodium [cytosol] | several | - | - | -
Clonazepam diffusion extracellular to periplasm | Clonazepam [extracellular space] <-> Clonazepam [periplasm] | several | - | - | -
Deaminated Amiodarone Glucuronide (M14) diffusion extracellular to periplasm | Deaminated Amiodarone Glucuronide (M14) [extracellular space] <-> Deaminated Amiodarone Glucuronide (M14) [periplasm] | several | - | - | -
Glucuronate transport in via proton symport Deaminated Amiodarone Glucuronide (M14), periplasmatic | Deaminated Amiodarone Glucuronide (M14) [periplasm] + H+ [periplasm] -> Deaminated Amiodarone Glucuronide (M14) [cytosol] + H+ [cytosol] | several | - | - | -
beta-glucuronidase reaction product export Deaminated Amiodarone (M5), periplasmatic | Deaminated Amiodarone (M5) [cytosol] -> Deaminated Amiodarone (M5) [periplasm] | several | - | - | -
Deaminated Amiodarone (M5) diffusion extracellular to periplasm | Deaminated Amiodarone (M5) [extracellular space] <-> Deaminated Amiodarone (M5) [periplasm] | several | - | - | -
2-deoxyadenosine diffusion extracellular to periplasm | 2-deoxyadenosine [extracellular space] <-> 2-deoxyadenosine [periplasm] | several | - | - | -
deoxyadenosine transport in via proton symport reversible, periplasmatic | 2-deoxyadenosine [periplasm] + H+ [periplasm] <-> 2-deoxyadenosine [cytosol] + H+ [cytosol] | several | - | - | -
Diclofenac Acyl Glucuronide diffusion extracellular to periplasm | Diclofenac Acyl Glucuronide [extracellular space] <-> Diclofenac Acyl Glucuronide [periplasm] | several | - | - | -
Glucuronate transport in via proton symport Diclofenac Acyl Glucuronide, periplasmatic | Diclofenac Acyl Glucuronide [periplasm] + H+ [periplasm] -> Diclofenac Acyl Glucuronide [cytosol] + H+ [cytosol] | several | - | - | -
beta-glucuronidase reaction product export Diclofenac, periplasmatic | Diclofenac [cytosol] -> Diclofenac [periplasm] | several | - | - | -
Diclofenac diffusion extracellular to periplasm | Diclofenac [extracellular space] <-> Diclofenac [periplasm] | several | - | - | -
deoxycholic acid diffusion extracellular to periplasm | deoxycholic acid [extracellular space] <-> deoxycholic acid [periplasm] | several | - | - | -
Deoxycytidine diffusion extracellular to periplasm | Deoxycytidine [extracellular space] <-> Deoxycytidine [periplasm] | several | - | - | -
deoxycytidine transport in via proton symport reversible, periplasmatic | Deoxycytidine [periplasm] + H+ [periplasm] <-> Deoxycytidine [cytosol] + H+ [cytosol] | several | - | - | -
Di-N-Desethylamiodarone Glucuronide Conjugate (DDEA_Glc)  diffusion extracellular to periplasm | Di-N-Desethylamiodarone Glucuronide Conjugate (DDEA_Glc) [extracellular space] <-> Di-N-Desethylamiodarone Glucuronide Conjugate (DDEA_Glc) [periplasm] | several | - | - | -
Glucuronate transport in via proton symport Di-N-Desethylamiodarone Glucuronide Conjugate (DDEA_Glc), periplasmatic | Di-N-Desethylamiodarone Glucuronide Conjugate (DDEA_Glc) [periplasm] + H+ [periplasm] -> Di-N-Desethylamiodarone Glucuronide Conjugate (DDEA_Glc) [cytosol] + H+ [cytosol] | several | - | - | -
beta-glucuronidase reaction product export Di-N-Desethylamiodarone (DDEA), periplasmatic | Di-N-Desethylamiodarone (DDEA) [cytosol] -> Di-N-Desethylamiodarone (DDEA) [periplasm] | several | - | - | -
Di-N-Desethylamiodarone (DDEA)  diffusion extracellular to periplasm | Di-N-Desethylamiodarone (DDEA) [extracellular space] <-> Di-N-Desethylamiodarone (DDEA) [periplasm] | several | - | - | -
Desmethylastemozole Glucuronide diffusion extracellular to periplasm | Desmethylastemozole Glucuronide [extracellular space] <-> Desmethylastemozole Glucuronide [periplasm] | several | - | - | -
Glucuronate transport in via proton symport Desmethylastemozole Glucuronide, periplasmatic | Desmethylastemozole Glucuronide [periplasm] + H+ [periplasm] -> Desmethylastemozole Glucuronide [cytosol] + H+ [cytosol] | several | - | - | -
beta-glucuronidase reaction product export Desmethylastemizole, periplasmatic | Desmethylastemizole [cytosol] -> Desmethylastemizole [periplasm] | several | - | - | -
Desmethylastemizole diffusion extracellular to periplasm | Desmethylastemizole [extracellular space] <-> Desmethylastemizole [periplasm] | several | - | - | -
Gemcitabine diffusion extracellular to periplasm | Gemcitabine [extracellular space] <-> Gemcitabine [periplasm] | several | - | - | -
Cytidine Deaminase (Gemcitabine), periplasmatic | Gemcitabine + H2O + H+ -> 2,2-Difluorodeoxyuridine + Ammonium | periplasm | - | - | -
2,2-Difluorodeoxyuridine diffusion extracellular to periplasm | 2,2-Difluorodeoxyuridine [extracellular space] <-> 2,2-Difluorodeoxyuridine [periplasm] | several | - | - | -
glycochenodeoxycholate diffusion extracellular to periplasm | glycochenodeoxycholate [extracellular space] <-> glycochenodeoxycholate [periplasm] | several | - | - | -
Deoxyguanosine diffusion extracellular to periplasm | Deoxyguanosine [extracellular space] <-> Deoxyguanosine [periplasm] | several | - | - | -
deoxyguanosine transport in via proton symport, periplasmatic | Deoxyguanosine [periplasm] + H+ [periplasm] -> Deoxyguanosine [cytosol] + H+ [cytosol] | several | - | - | -
5,6-Dihydro-5-fluorouracil diffusion extracellular to periplasm | 5,6-Dihydro-5-fluorouracil [extracellular space] <-> 5,6-Dihydro-5-fluorouracil [periplasm] | several | - | - | -
5,6-Dihydro 5-Fluoro Uracil Transport via Faciliated Diffusion, periplasmatic | 5,6-Dihydro-5-fluorouracil [periplasm] <-> 5,6-Dihydro-5-fluorouracil [cytosol] | several | - | - | -
2,3-dihydroxicinnamic acid diffusion extracellular to periplasm | 2,3-dihydroxicinnamic acid [extracellular space] <-> 2,3-dihydroxicinnamic acid [periplasm] | several | - | - | -
2,3-dihydroxicinnamic acid transport in via proton symport reversible, periplasmatic | 2,3-dihydroxicinnamic acid [periplasm] + H+ [periplasm] <-> 2,3-dihydroxicinnamic acid [cytosol] + H+ [cytosol] | several | - | - | -
3-(2,3-Dihydroxyphenyl)propanoate diffusion extracellular to periplasm | 3-(2,3-Dihydroxyphenyl)propanoate [extracellular space] <-> 3-(2,3-Dihydroxyphenyl)propanoate [periplasm] | several | - | - | -
3-(2,3-Dihydroxyphenyl)propanoate transport in via proton symport reversible, periplasmatic | 3-(2,3-Dihydroxyphenyl)propanoate [periplasm] + H+ [periplasm] <-> 3-(2,3-Dihydroxyphenyl)propanoate [cytosol] + H+ [cytosol] | several | - | - | -
Digoxin 16-Glucuronide diffusion extracellular to periplasm | Digoxin 16-Glucuronide [extracellular space] <-> Digoxin 16-Glucuronide [periplasm] | several | - | - | -
Glucuronate transport in via proton symport Digoxin 16-Glucuronide, periplasmatic | Digoxin 16-Glucuronide [periplasm] + H+ [periplasm] -> Digoxin 16-Glucuronide [cytosol] + H+ [cytosol] | several | - | - | -
beta-glucuronidase reaction product export Digoxin, periplasmatic | Digoxin [cytosol] -> Digoxin [periplasm] | several | - | - | -
Digoxin diffusion extracellular to periplasm | Digoxin [extracellular space] <-> Digoxin [periplasm] | several | - | - | -
Deoxyinosine diffusion extracellular to periplasm | Deoxyinosine [extracellular space] <-> Deoxyinosine [periplasm] | several | - | - | -
deoxyinosine transport in via proton symport, periplasmatic | Deoxyinosine [periplasm] + H+ [periplasm] -> Deoxyinosine [cytosol] + H+ [cytosol] | several | - | - | -
Deleobuvir Glucuronide diffusion extracellular to periplasm | Deleobuvir Glucuronide [extracellular space] <-> Deleobuvir Glucuronide [periplasm] | several | - | - | -
Glucuronate transport in via proton symport Deleobuvir Glucuronide, periplasmatic | Deleobuvir Glucuronide [periplasm] + H+ [periplasm] -> Deleobuvir Glucuronide [cytosol] + H+ [cytosol] | several | - | - | -
beta-glucuronidase reaction product export Deleobuvir, periplasmatic | Deleobuvir [cytosol] -> Deleobuvir [periplasm] | several | - | - | -
Deleobuvir diffusion extracellular to periplasm | Deleobuvir [extracellular space] <-> Deleobuvir [periplasm] | several | - | - | -
Dimethylamine diffusion extracellular to periplasm | Dimethylamine [extracellular space] <-> Dimethylamine [periplasm] | several | - | - | -
Dimethylamine transport via proton symport, reversible, periplasmatic | Dimethylamine [periplasm] + H+ [periplasm] <-> Dimethylamine [cytosol] + H+ [cytosol] | several | - | - | -
Dimethyl sulfoxide diffusion extracellular to periplasm | Dimethyl sulfoxide [extracellular space] <-> Dimethyl sulfoxide [periplasm] | several | - | - | -
Dimethyl sulfide diffusion extracellular to periplasm | Dimethyl sulfide [extracellular space] <-> Dimethyl sulfide [periplasm] | several | - | - | -
beta-glucuronidase reaction product export 5-O-Desmethyl Donepezil, periplasmatic | 5-O-Desmethyl Donepezil [cytosol] -> 5-O-Desmethyl Donepezil [periplasm] | several | - | - | -
5-O-Desmethyl Donepezil diffusion extracellular to periplasm | 5-O-Desmethyl Donepezil [extracellular space] <-> 5-O-Desmethyl Donepezil [periplasm] | several | - | - | -
beta-glucuronidase reaction product export 6-O-Desmethyldonepezil, periplasmatic | 6-O-Desmethyldonepezil [cytosol] -> 6-O-Desmethyldonepezil [periplasm] | several | - | - | -
6-O-Desmethyldonepezil diffusion extracellular to periplasm | 6-O-Desmethyldonepezil [extracellular space] <-> 6-O-Desmethyldonepezil [periplasm] | several | - | - | -
Donepezil Metabolite M11 diffusion extracellular to periplasm | Donepezil Metabolite M11 [extracellular space] <-> Donepezil Metabolite M11 [periplasm] | several | - | - | -
Glucuronate transport in via proton symport Donepezil Metabolite M11, periplasmatic | Donepezil Metabolite M11 [periplasm] + H+ [periplasm] -> Donepezil Metabolite M11 [cytosol] + H+ [cytosol] | several | - | - | -
Donepezil Metabolite M12 diffusion extracellular to periplasm | Donepezil Metabolite M12 [extracellular space] <-> Donepezil Metabolite M12 [periplasm] | several | - | - | -
Glucuronate transport in via proton symport Donepezil Metabolite M12, periplasmatic | Donepezil Metabolite M12 [periplasm] + H+ [periplasm] -> Donepezil Metabolite M12 [cytosol] + H+ [cytosol] | several | - | - | -
Donepezil Metabolite M13 diffusion extracellular to periplasm | Donepezil Metabolite M13 [extracellular space] <-> Donepezil Metabolite M13 [periplasm] | several | - | - | -
Glucuronate transport in via proton symport Donepezil Metabolite M13, periplasmatic | Donepezil Metabolite M13 [periplasm] + H+ [periplasm] -> Donepezil Metabolite M13 [cytosol] + H+ [cytosol] | several | - | - | -
Donepezil Metabolite M14 diffusion extracellular to periplasm | Donepezil Metabolite M14 [extracellular space] <-> Donepezil Metabolite M14 [periplasm] | several | - | - | -
Glucuronate transport in via proton symport Donepezil Metabolite M14, periplasmatic | Donepezil Metabolite M14 [periplasm] + H+ [periplasm] -> Donepezil Metabolite M14 [cytosol] + H+ [cytosol] | several | - | - | -
beta-glucuronidase reaction product export Donepezil Metabolite M9, periplasmatic | Donepezil Metabolite M9 [cytosol] -> Donepezil Metabolite M9 [periplasm] | several | - | - | -
Donepezil Metabolite M9 diffusion extracellular to periplasm | Donepezil Metabolite M9 [extracellular space] <-> Donepezil Metabolite M9 [periplasm] | several | - | - | -
Etravarine Dihydroxylated Glucuronide diffusion extracellular to periplasm | Etravarine Dihydroxylated Glucuronide [extracellular space] <-> Etravarine Dihydroxylated Glucuronide [periplasm] | several | - | - | -
Glucuronate transport in via proton symport Etravarine Dihydroxylated Glucuronide, periplasmatic | Etravarine Dihydroxylated Glucuronide [periplasm] + H+ [periplasm] -> Etravarine Dihydroxylated Glucuronide [cytosol] + H+ [cytosol] | several | - | - | -
beta-glucuronidase reaction product export Etravarine Dihydroxylated (M4  M5  M6), periplasmatic | Etravarine Dihydroxylated (M4, M5, M6) [cytosol] -> Etravarine Dihydroxylated (M4, M5, M6) [periplasm] | several | - | - | -
Etravarine Dihydroxylated (M4, M5, M6) diffusion extracellular to periplasm | Etravarine Dihydroxylated (M4, M5, M6) [extracellular space] <-> Etravarine Dihydroxylated (M4, M5, M6) [periplasm] | several | - | - | -
Dihydroxyvoriconazole Glucuronide diffusion extracellular to periplasm | Dihydroxyvoriconazole Glucuronide [extracellular space] <-> Dihydroxyvoriconazole Glucuronide [periplasm] | several | - | - | -
Glucuronate transport in via proton symport Dihydroxyvoriconazole Glucuronide, periplasmatic | Dihydroxyvoriconazole Glucuronide [periplasm] + H+ [periplasm] -> Dihydroxyvoriconazole Glucuronide [cytosol] + H+ [cytosol] | several | - | - | -
beta-glucuronidase reaction product export Dihydroxyvoriconazole, periplasmatic | Dihydroxyvoriconazole [cytosol] -> Dihydroxyvoriconazole [periplasm] | several | - | - | -
Dihydroxyvoriconazole diffusion extracellular to periplasm | Dihydroxyvoriconazole [extracellular space] <-> Dihydroxyvoriconazole [periplasm] | several | - | - | -
2-deoxy-D-ribose diffusion extracellular to periplasm | 2-deoxy-D-ribose [extracellular space] <-> 2-deoxy-D-ribose [periplasm] | several | - | - | -
Deoxyribose transport via ABC system, periplasmatic | ATP [cytosol] + 2-deoxy-D-ribose [periplasm] + H2O [cytosol] -> ADP [cytosol] + 2-deoxy-D-ribose [cytosol] + H+ [cytosol] + phosphate [cytosol] | several | - | - | -
Deoxyuridine diffusion extracellular to periplasm | Deoxyuridine [extracellular space] <-> Deoxyuridine [periplasm] | several | - | - | -
deoxyuridine transport in via proton symport, periplasmatic | Deoxyuridine [periplasm] + H+ [periplasm] -> Deoxyuridine [cytosol] + H+ [cytosol] | several | - | - | -
Dextrorphan O-Glucuronide diffusion extracellular to periplasm | Dextrorphan O-Glucuronide [extracellular space] <-> Dextrorphan O-Glucuronide [periplasm] | several | - | - | -
Glucuronate transport in via proton symport Dextrorphan O-Glucuronide, periplasmatic | Dextrorphan O-Glucuronide [periplasm] + H+ [periplasm] -> Dextrorphan O-Glucuronide [cytosol] + H+ [cytosol] | several | - | - | -
beta-glucuronidase reaction product export Dextrorphan, periplasmatic | Dextrorphan [cytosol] -> Dextrorphan [periplasm] | several | - | - | -
Dextrorphan diffusion extracellular to periplasm | Dextrorphan [extracellular space] <-> Dextrorphan [periplasm] | several | - | - | -
Efavirenz Glucuronide diffusion extracellular to periplasm | Efavirenz Glucuronide [extracellular space] <-> Efavirenz Glucuronide [periplasm] | several | - | - | -
Glucuronate transport in via proton symport Efavirenz Glucuronide, periplasmatic | Efavirenz Glucuronide [periplasm] + H+ [periplasm] -> Efavirenz Glucuronide [cytosol] + H+ [cytosol] | several | - | - | -
beta-glucuronidase reaction product export Efavirenz, periplasmatic | Efavirenz [cytosol] -> Efavirenz [periplasm] | several | - | - | -
Efavirenz diffusion extracellular to periplasm | Efavirenz [extracellular space] <-> Efavirenz [periplasm] | several | - | - | -
Eltrombopag Glucuronide (M2) diffusion extracellular to periplasm | Eltrombopag Glucuronide (M2) [extracellular space] <-> Eltrombopag Glucuronide (M2) [periplasm] | several | - | - | -
Glucuronate transport in via proton symport Eltrombopag Glucuronide (M2), periplasmatic | Eltrombopag Glucuronide (M2) [periplasm] + H+ [periplasm] -> Eltrombopag Glucuronide (M2) [cytosol] + H+ [cytosol] | several | - | - | -
Eltrombopag M3 (Glucuronide Conjugate) diffusion extracellular to periplasm | Eltrombopag M3 (Glucuronide Conjugate) [extracellular space] <-> Eltrombopag M3 (Glucuronide Conjugate) [periplasm] | several | - | - | -
Glucuronate transport in via proton symport Eltrombopag M3 (Glucuronide Conjugate), periplasmatic | Eltrombopag M3 (Glucuronide Conjugate) [periplasm] + H+ [periplasm] -> Eltrombopag M3 (Glucuronide Conjugate) [cytosol] + H+ [cytosol] | several | - | - | -
Eltrombopag M4 (Glucuronide Conjugate) diffusion extracellular to periplasm | Eltrombopag M4 (Glucuronide Conjugate) [extracellular space] <-> Eltrombopag M4 (Glucuronide Conjugate) [periplasm] | several | - | - | -
Glucuronate transport in via proton symport Eltrombopag M4 (Glucuronide Conjugate), periplasmatic | Eltrombopag M4 (Glucuronide Conjugate) [periplasm] + H+ [periplasm] -> Eltrombopag M4 (Glucuronide Conjugate) [cytosol] + H+ [cytosol] | several | - | - | -
beta-glucuronidase reaction product export Eltrombopag, periplasmatic | Eltrombopag [cytosol] -> Eltrombopag [periplasm] | several | - | - | -
Eltrombopag diffusion extracellular to periplasm | Eltrombopag [extracellular space] <-> Eltrombopag [periplasm] | several | - | - | -
17beta-estradiol 3-glucosiduronic acid diffusion extracellular to periplasm | 17beta-estradiol 3-glucosiduronic acid [extracellular space] <-> 17beta-estradiol 3-glucosiduronic acid [periplasm] | several | - | - | -
Glucuronate transport in via proton symport estradiol-17-glucuronide, periplasmatic | 17beta-estradiol 3-glucosiduronic acid [periplasm] + H+ [periplasm] -> 17beta-estradiol 3-glucosiduronic acid [cytosol] + H+ [cytosol] | several | - | - | -
beta-glucuronidase reaction product export estradiol, periplasmatic | Estradiol c [cytosol] -> Estradiol c [periplasm] | several | - | - | -
estradiol diffusion extracellular to periplasm | Estradiol c [extracellular space] <-> Estradiol c [periplasm] | several | - | - | -
16-Glucuronide-estriol diffusion extracellular to periplasm | 16-Glucuronide-estriol [extracellular space] <-> 16-Glucuronide-estriol [periplasm] | several | - | - | -
Glucuronate transport in via proton symport estriol-16-glucuronide, periplasmatic | 16-Glucuronide-estriol [periplasm] + H+ [periplasm] -> 16-Glucuronide-estriol [cytosol] + H+ [cytosol] | several | - | - | -
beta-glucuronidase reaction product export estriol, periplasmatic | Estriol c [cytosol] -> Estriol c [periplasm] | several | - | - | -
estriol diffusion extracellular to periplasm | Estriol c [extracellular space] <-> Estriol c [periplasm] | several | - | - | -
estrone 3-glucosiduronic acid diffusion extracellular to periplasm | estrone 3-glucosiduronic acid [extracellular space] <-> estrone 3-glucosiduronic acid [periplasm] | several | - | - | -
Glucuronate transport in via proton symport Estrone-3-glucuronide, periplasmatic | estrone 3-glucosiduronic acid [periplasm] + H+ [periplasm] -> estrone 3-glucosiduronic acid [cytosol] + H+ [cytosol] | several | - | - | -
estrone diffusion extracellular to periplasm | Estrone cytosol [extracellular space] <-> Estrone cytosol [periplasm] | several | - | - | -
beta-glucuronidase reaction product export estrone, periplasmatic | Estrone cytosol [cytosol] -> Estrone cytosol [periplasm] | several | - | - | -
etha[c] diffusion extracellular to periplasm | Ethanolamine [extracellular space] <-> Ethanolamine [periplasm] | several | - | - | -
Ethanolamine transport in via proton symport, periplasmatic | Ethanolamine [periplasm] + H+ [periplasm] -> Ethanolamine [cytosol] + H+ [cytosol] | several | - | - | -
ethanesulfonate diffusion extracellular to periplasm | ethanesulfonate [extracellular space] <-> ethanesulfonate [periplasm] | several | - | - | -
ethanesulfonate transport via ABC system, periplasmatic | ATP [cytosol] + ethanesulfonate [periplasm] + H2O [cytosol] -> ADP [cytosol] + ethanesulfonate [cytosol] + H+ [cytosol] + phosphate [cytosol] | several | - | - | -
ethanol diffusion extracellular to periplasm | Ethanol [extracellular space] <-> Ethanol [periplasm] | several | - | - | -
ethanol reversible transport via proton symport, periplasmatic | Ethanol [periplasm] + H+ [periplasm] <-> Ethanol [cytosol] + H+ [cytosol] | several | - | - | -
Ezetimibe Glucuronide diffusion extracellular to periplasm | Ezetimibe Glucuronide [extracellular space] <-> Ezetimibe Glucuronide [periplasm] | several | - | - | -
Glucuronate transport in via proton symport Ezetimibe Glucuronide, periplasmatic | Ezetimibe Glucuronide [periplasm] + H+ [periplasm] -> Ezetimibe Glucuronide [cytosol] + H+ [cytosol] | several | - | - | -
beta-glucuronidase reaction product export Ezetimibe, periplasmatic | Ezetimibe [cytosol] -> Ezetimibe [periplasm] | several | - | - | -
Ezetimibe diffusion extracellular to periplasm | Ezetimibe [extracellular space] <-> Ezetimibe [periplasm] | several | - | - | -
formaldehyde diffusion extracellular to periplasm | formaldehyde [extracellular space] <-> formaldehyde [periplasm] | several | - | - | -
Free Diffusion, periplasmatic | formaldehyde [periplasm] <-> formaldehyde [cytosol] | several | - | - | -
5-Fluorocytosine diffusion extracellular to periplasm | 5-Fluorocytosine [extracellular space] <-> 5-Fluorocytosine [periplasm] | several | - | - | -
5-fluorocytosine transport via Faciliated Diffusion, periplasmatic | 5-Fluorocytosine [periplasm] <-> 5-Fluorocytosine [cytosol] | several | - | - | -
Fe2+ diffusion extracellular to periplasm | Fe2+ [extracellular space] <-> Fe2+ [periplasm] | several | - | - | -
iron (II) transport via ABC system, periplasmatic | ATP [cytosol] + Fe2+ [periplasm] + H2O [cytosol] -> ADP [cytosol] + Fe2+ [cytosol] + H+ [cytosol] + phosphate [cytosol] | several | - | - | -
Fe3+ diffusion extracellular to periplasm | Fe3+ [extracellular space] <-> Fe3+ [periplasm] | several | - | - | -
iron (III) transport via ABC system, periplasmatic | ATP [cytosol] + Fe3+ [periplasm] + H2O [cytosol] -> ADP [cytosol] + Fe3+ [cytosol] + H+ [cytosol] + phosphate [cytosol] | several | 3.6.3.30 | - | -
iron III transport, periplasmatic | Fe3+ [periplasm] -> Fe3+ [cytosol] | several | - | - | -
Ferrichrome diffusion extracellular to periplasm | Ferrichrome [extracellular space] <-> Ferrichrome [periplasm] | several | - | - | -
Ferrichrome transport via ABC module, periplasmatic | ATP [cytosol] + Ferrichrome [periplasm] + H2O [cytosol] -> ADP [cytosol] + Ferrichrome [cytosol] + H+ [cytosol] + phosphate [cytosol] | several | 3.6.3.34 | - | -
Folate secretion, periplasmatic | Folate [cytosol] -> Folate [periplasm] | several | - | - | -
Folate diffusion extracellular to periplasm | Folate [extracellular space] <-> Folate [periplasm] | several | - | - | -
Formate diffusion extracellular to periplasm | Formate [extracellular space] <-> Formate [periplasm] | several | - | - | -
formate transport in via proton symport, periplasmatic | Formate [periplasm] + H+ [periplasm] <-> Formate [cytosol] + H+ [cytosol] | several | - | - | -
D-Fructuronate diffusion extracellular to periplasm | D-Fructuronate [extracellular space] <-> D-Fructuronate [periplasm] | several | - | - | -
D-fructuronate transport via proton symport, reversible, periplasmatic | D-Fructuronate [periplasm] + H+ [periplasm] <-> D-Fructuronate [cytosol] + H+ [cytosol] | several | - | - | -
D-Fructose diffusion extracellular to periplasm | D-Fructose [extracellular space] <-> D-Fructose [periplasm] | several | - | - | -
D-fructose transport via PEP:Pyr PTS, periplasmatic | D-Fructose [periplasm] + Phosphoenolpyruvate [cytosol] -> D-Fructose 1-phosphate [cytosol] + Pyruvate [cytosol] | several | - | - | -
L-Fucose 1-phosphate diffusion extracellular to periplasm | L-Fucose 1-phosphate [extracellular space] <-> L-Fucose 1-phosphate [periplasm] | several | - | - | -
Fucose 1-phosphate transport via phosphate antiport, periplasmatic | L-Fucose 1-phosphate [periplasm] + 2 phosphate [cytosol] <-> L-Fucose 1-phosphate [cytosol] + 2 phosphate [periplasm] | several | - | - | -
Fumarate diffusion extracellular to periplasm | Fumarate [extracellular space] <-> Fumarate [periplasm] | several | - | - | -
Fumarate transport via proton symport (2 H), periplasmatic | Fumarate [periplasm] + 2 H+ [periplasm] -> Fumarate [cytosol] + 2 H+ [cytosol] | several | - | - | -
Fumarate transport via diffusion, periplasmatic | Fumarate [cytosol] <-> Fumarate [periplasm] | several | - | - | -
fumarate irreversible transport via symport, periplasmatic | Fumarate [periplasm] + H+ [periplasm] -> Fumarate [cytosol] + H+ [cytosol] | several | - | - | -
fluvstatin-glucuronide diffusion extracellular to periplasm | fluvstatin-glucuronide [extracellular space] <-> fluvstatin-glucuronide [periplasm] | several | - | - | -
Glucuronate transport in via proton symport fluvstatin-glucuronide, periplasmatic | fluvstatin-glucuronide [periplasm] + H+ [periplasm] -> fluvstatin-glucuronide [cytosol] + H+ [cytosol] | several | - | - | -
des-isopropyl-dihydro-fluvastatin-tetranor-glucuronide diffusion extracellular to periplasm | des-isopropyl-dihydro-fluvastatin-tetranor-glucuronide [extracellular space] <-> des-isopropyl-dihydro-fluvastatin-tetranor-glucuronide [periplasm] | several | - | - | -
Glucuronate transport in via proton symport des-isopropyl-dihydro-fluvastatin-tetranor-glucuronide, periplasmatic | des-isopropyl-dihydro-fluvastatin-tetranor-glucuronide [periplasm] + H+ [periplasm] -> des-isopropyl-dihydro-fluvastatin-tetranor-glucuronide [cytosol] + H+ [cytosol] | several | - | - | -
beta-glucuronidase reaction product export des-isopropyl-dihydro-fluvastatin-tetranor, periplasmatic | des-isopropyl-dihydro-fluvastatin-tetranor [cytosol] -> des-isopropyl-dihydro-fluvastatin-tetranor [periplasm] | several | - | - | -
des-isopropyl-dihydro-fluvastatin-tetranor diffusion extracellular to periplasm | des-isopropyl-dihydro-fluvastatin-tetranor [extracellular space] <-> des-isopropyl-dihydro-fluvastatin-tetranor [periplasm] | several | - | - | -
beta-glucuronidase reaction product export fluvastatin, periplasmatic | fluvastatin [cytosol] -> fluvastatin [periplasm] | several | - | - | -
fluvastatin diffusion extracellular to periplasm | fluvastatin [extracellular space] <-> fluvastatin [periplasm] | several | - | - | -
D-Glucose 6-phosphate diffusion extracellular to periplasm | D-Glucose 6-phosphate [extracellular space] <-> D-Glucose 6-phosphate [periplasm] | several | - | - | -
Glucose-6-phosphate transport via phosphate antiport, periplasmatic | D-Glucose 6-phosphate [periplasm] + 2 phosphate [cytosol] -> D-Glucose 6-phosphate [cytosol] + 2 phosphate [periplasm] | several | - | - | -
D-Galactonate diffusion extracellular to periplasm | D-Galactonate [extracellular space] <-> D-Galactonate [periplasm] | several | - | - | -
D-galactonate transport via proton symport, reversible, periplasmatic | D-Galactonate [periplasm] + H+ [periplasm] <-> D-Galactonate [cytosol] + H+ [cytosol] | several | - | - | -
D-Galactarate diffusion extracellular to periplasm | D-Galactarate [extracellular space] <-> D-Galactarate [periplasm] | several | - | - | -
galactarate transport in via proton symport, periplasmatic | D-Galactarate [periplasm] + H+ [periplasm] <-> D-Galactarate [cytosol] + H+ [cytosol] | several | - | - | -
galactitol diffusion extracellular to periplasm | galactitol [extracellular space] <-> galactitol [periplasm] | several | - | - | -
Galactitol transport via PEP:Pyr PTS, periplasmatic | galactitol [periplasm] + Phosphoenolpyruvate [cytosol] -> Galactitol 1-phosphate [cytosol] + Pyruvate [cytosol] | several | - | - | -
galacturonate transport in via proton symport, periplasmatic | D-Galacturonate [cytosol] + H+ [cytosol] <-> D-Galacturonate [periplasm] + H+ [periplasm] | several | - | - | -
D-Galacturonate diffusion extracellular to periplasm | D-Galacturonate [extracellular space] <-> D-Galacturonate [periplasm] | several | - | - | -
D-Galactose diffusion extracellular to periplasm | D-Galactose [extracellular space] <-> D-Galactose [periplasm] | several | - | - | -
D-galactose transport via ABC system, periplasmatic | ATP [cytosol] + D-Galactose [periplasm] + H2O [cytosol] -> ADP [cytosol] + D-Galactose [cytosol] + H+ [cytosol] + phosphate [cytosol] | several | 3.6.3.17 | - | -
Galactose Transport (Uniport), periplasmatic | D-Galactose [periplasm] <-> D-Galactose [cytosol] | several | - | - | -
D-Galactose Transport via Proton Symport, periplasmatic | D-Galactose [periplasm] + 2 H+ [periplasm] -> D-Galactose [cytosol] + 2 H+ [cytosol] | several | - | - | -
D-Glucosamine diffusion extracellular to periplasm | D-Glucosamine [extracellular space] <-> D-Glucosamine [periplasm] | several | - | - | -
D-glucosamine transport via PEP:Pyr PTS, periplasmatic | D-Glucosamine [periplasm] + Phosphoenolpyruvate [cytosol] -> D-Glucosamine 6-phosphate [cytosol] + Pyruvate [cytosol] | several | - | - | -
gamma-butyrobetaine transport, periplasmatic | gamma-butyrobetaine [cytosol] -> gamma-butyrobetaine [periplasm] | several | - | - | -
Glycocholate diffusion extracellular to periplasm | glycocholate [extracellular space] <-> glycocholate [periplasm] | several | - | - | -
glucuronide-conjugate of 3-methoxy-acetaminophen diffusion extracellular to periplasm | glucuronide-conjugate of 3-methoxy-acetaminophen [extracellular space] <-> glucuronide-conjugate of 3-methoxy-acetaminophen [periplasm] | several | - | - | -
Glucuronate transport in via proton symport glucuronide-conjugate of 3-methoxy-acetaminophen, periplasmatic | glucuronide-conjugate of 3-methoxy-acetaminophen [periplasm] + H+ [periplasm] -> glucuronide-conjugate of 3-methoxy-acetaminophen [cytosol] + H+ [cytosol] | several | - | - | -
D-gluconate diffusion extracellular to periplasm | D-gluconate [extracellular space] <-> D-gluconate [periplasm] | several | - | - | -
D-gluconate transport via proton symport, reversible, periplasmatic | D-gluconate [periplasm] + H+ [periplasm] <-> D-gluconate [cytosol] + H+ [cytosol] | several | - | - | -
D-glucarate(2-) diffusion extracellular to periplasm | D-glucarate(2-) [extracellular space] <-> D-glucarate(2-) [periplasm] | several | - | - | -
glucarate transport in via proton symport, periplasmatic | D-glucarate(2-) [periplasm] + H+ [periplasm] <-> D-glucarate(2-) [cytosol] + H+ [cytosol] | several | - | - | -
D-glucuronate diffusion extracellular to periplasm | D-glucuronate [extracellular space] <-> D-glucuronate [periplasm] | several | - | - | -
glucuronate transport in via proton symport, periplasmatic | D-glucuronate [periplasm] + H+ [periplasm] <-> D-glucuronate [cytosol] + H+ [cytosol] | several | - | - | -
D-glucose diffusion extracellular to periplasm | D-glucose [extracellular space] <-> D-glucose [periplasm] | several | - | - | -
D-glucose transport via ABC system, periplasmatic | ATP [cytosol] + D-glucose [periplasm] + H2O [cytosol] -> ADP [cytosol] + D-glucose [cytosol] + H+ [cytosol] + phosphate [cytosol] | several | 3.6.3.17 | - | -
D-glucose transport via PEP:Pyr PTS, periplasmatic | D-glucose [periplasm] + Phosphoenolpyruvate [cytosol] -> D-Glucose 6-phosphate [cytosol] + Pyruvate [cytosol] | several | - | - | -
D-glucose transport in via proton symport, periplasmatic | D-glucose [periplasm] + H+ [periplasm] -> D-glucose [cytosol] + H+ [cytosol] | several | - | - | -
L-glutamine diffusion extracellular to periplasm | L-glutamine [extracellular space] <-> L-glutamine [periplasm] | several | - | - | -
L-glutamine transport via ABC system, periplasmatic | ATP [cytosol] + L-glutamine [periplasm] + H2O [cytosol] -> ADP [cytosol] + L-glutamine [cytosol] + H+ [cytosol] + phosphate [cytosol] | several | 3.6.3.21 | - | -
L-glutamine reversible transport via proton symport, periplasmatic | L-glutamine [periplasm] + H+ [periplasm] <-> L-glutamine [cytosol] + H+ [cytosol] | several | - | - | -
Galantamine Glucuronide diffusion extracellular to periplasm | Galantamine Glucuronide [extracellular space] <-> Galantamine Glucuronide [periplasm] | several | - | - | -
Glucuronate transport in via proton symport Galantamine Glucuronide, periplasmatic | Galantamine Glucuronide [periplasm] + H+ [periplasm] -> Galantamine Glucuronide [cytosol] + H+ [cytosol] | several | - | - | -
beta-glucuronidase reaction product export Galantamine, periplasmatic | Galantamine [cytosol] -> Galantamine [periplasm] | several | - | - | -
Galantamine diffusion extracellular to periplasm | Galantamine [extracellular space] <-> Galantamine [periplasm] | several | - | - | -
L-glutamate diffusion extracellular to periplasm | L-glutamate [extracellular space] <-> L-glutamate [periplasm] | several | - | - | -
L-glutamate transport via ABC system, periplasmatic | ATP [cytosol] + L-glutamate [periplasm] + H2O [cytosol] -> ADP [cytosol] + L-glutamate [cytosol] + H+ [cytosol] + phosphate [cytosol] | several | 3.6.3.21 | - | -
L-glutamate transport in via proton symport, periplasmatic | L-glutamate [periplasm] + H+ [periplasm] -> L-glutamate [cytosol] + H+ [cytosol] | several | - | - | -
Major Facilitator (Mfs) Tcdb:2.A.18.6.3, periplasmatic | L-glutamate [periplasm] + Sodium [periplasm] -> L-glutamate [cytosol] + Sodium [cytosol] | several | - | - | -
Glycyl-L-asparagine diffusion extracellular to periplasm | Glycyl-L-asparagine [extracellular space] <-> Glycyl-L-asparagine [periplasm] | several | - | - | -
Glycyl-L-asparagine transport via ABC system, periplasmatic | ATP [cytosol] + Glycyl-L-asparagine [periplasm] + H2O [cytosol] -> ADP [cytosol] + Glycyl-L-asparagine [cytosol] + H+ [cytosol] + phosphate [cytosol] | several | - | - | -